A KEGG organism pathway
Organism: Pseudogemmobacter blasticus (Prokaryotes > Bacteria > Alphaproteobacteria > Pseudogemmobacter) (part 3 of 3)
Projected from a reference pathway through KEGG orthologs, so not all of it need apply to this organism.

Further reactions
Phosphatidyl-N-dimethylethanolamine <=> Phosphatidylcholine. S-Adenosyl-L-methionine + Phosphatidyl-N-dimethylethanolamine <=> S-Adenosyl-L-homocysteine + Phosphatidylcholine (R01320, EC 2.1.1.71). Catalysed by phosphatidylethanolamine/phosphatidyl-N-methylethanolamine N-methyltransferase: B6K69_16375.
ADP <=> ATP. ATP + NDP <=> ADP + Nucleoside triphosphate (R00331, EC 2.7.4.6). Catalysed by nucleoside-diphosphate kinase: B6K69_01875.
L-Glutamate 5-semialdehyde <=> L-Glutamyl 5-phosphate. L-Glutamate 5-semialdehyde + Orthophosphate + NADP+ <=> L-Glutamyl 5-phosphate + NADPH + H+ (R03313, EC 1.2.1.41). Catalysed by glutamate-5-semialdehyde dehydrogenase: B6K69_04525.
N-Acetyl-L-glutamate 5-semialdehyde <=> N-Acetyl-L-glutamate 5-phosphate. N-Acetyl-L-glutamate 5-semialdehyde + Orthophosphate + NADP+ <=> N-Acetyl-L-glutamate 5-phosphate + NADPH + H+ (R03443, EC 1.2.1.38). Catalysed by N-acetyl-gamma-glutamyl-phosphate reductase: B6K69_01220.
L-Ornithine <=> Putrescine. L-Ornithine <=> Putrescine + CO2 (R00670, EC 4.1.1.17). Catalysed by ornithine decarboxylase: B6K69_03830.
L-Ornithine <=> L-Proline. L-Ornithine <=> L-Proline + Ammonia (R00671, EC 4.3.1.12). Catalysed by ornithine cyclodeaminase: B6K69_11065.
sn-Glycerol 3-phosphate <=> Glycerone phosphate. sn-Glycerol 3-phosphate + NAD+ <=> Glycerone phosphate + NADH + H+ (R00842, EC 1.1.1.94). Catalysed by glycerol-3-phosphate dehydrogenase (NAD(P)+): B6K69_10375.
sn-Glycerol 3-phosphate <=> Glycerone phosphate. sn-Glycerol 3-phosphate + NADP+ <=> Glycerone phosphate + NADPH + H+ (R00844, EC 1.1.1.94). Catalysed by glycerol-3-phosphate dehydrogenase (NAD(P)+): B6K69_10375.
sn-Glycerol 3-phosphate <=> Glycerone phosphate. sn-Glycerol 3-phosphate + FAD <=> Glycerone phosphate + FADH2 (R00848, EC 1.1.5.3). Catalysed by glycerol-3-phosphate dehydrogenase: B6K69_09125.
sn-Glycerol 3-phosphate <=> 1-Acyl-sn-glycerol 3-phosphate. sn-Glycerol 3-phosphate + Acyl-CoA <=> 1-Acyl-sn-glycerol 3-phosphate + CoA (R00851, EC 2.3.1.15). Catalysed by glycerol-3-phosphate O-acyltransferase: B6K69_07520.
sn-Glycerol 3-phosphate <=> 1-Acyl-sn-glycerol 3-phosphate. Acyl phosphate + sn-Glycerol 3-phosphate <=> 1-Acyl-sn-glycerol 3-phosphate + Orthophosphate (R12241, EC 2.3.1.275). Catalysed by acyl phosphate:glycerol-3-phosphate acyltransferase: B6K69_14075.
D-Ribulose 5-phosphate <=> D-Xylulose 5-phosphate (R01529, EC 5.1.3.1). Catalysed by ribulose-phosphate 3-epimerase: B6K69_09490.
2-Polyprenyl-6-methoxyphenol <=> 2-Polyprenyl-6-methoxy-1,4-benzoquinone. 2-Polyprenyl-6-methoxyphenol + Oxygen <=> 2-Polyprenyl-6-methoxy-1,4-benzoquinone + H2O (R08773, EC 1.14.13.-). Catalysed by 2-octaprenyl-6-methoxyphenol hydroxylase: B6K69_11435, B6K69_16795.
2-Polyprenyl-6-methoxy-1,4-benzoquinone <=> 2-Polyprenyl-3-methyl-6-methoxy-1,4-benzoquinone. 2-Polyprenyl-6-methoxy-1,4-benzoquinone + S-Adenosyl-L-methionine <=> 2-Polyprenyl-3-methyl-6-methoxy-1,4-benzoquinone + S-Adenosyl-L-homocysteine (R08774). Catalysed by demethylmenaquinone methyltransferase / 2-methoxy-6-polyprenyl-1,4-benzoquinol methylase: B6K69_09985.
D-Fructose 6-phosphate <=> D-Fructose 1,6-bisphosphate. ATP + D-Fructose 6-phosphate <=> ADP + D-Fructose 1,6-bisphosphate (R00756, EC 2.7.1.11). Catalysed by 6-phosphofructokinase 2: B6K69_06395.
D-Fructose 1,6-bisphosphate <=> Glycerone phosphate + D-Glyceraldehyde 3-phosphate (R01068, EC 4.1.2.13). Catalysed by fructose-bisphosphate aldolase, class I: B6K69_01105; fructose-bisphosphate aldolase, class II: B6K69_09500.
D-Glyceraldehyde 3-phosphate <=> Glycerone phosphate (R01015, EC 5.3.1.1). Catalysed by triosephosphate isomerase (TIM): B6K69_03225.
D-Glyceraldehyde 3-phosphate <=> 3-Phospho-D-glyceroyl phosphate. D-Glyceraldehyde 3-phosphate + Orthophosphate + NAD+ <=> 3-Phospho-D-glyceroyl phosphate + NADH + H+ (R01061, EC 1.2.1.12). Catalysed by glyceraldehyde 3-phosphate dehydrogenase (phosphorylating): B6K69_02310, B6K69_09505, B6K69_13215.
D-Glyceraldehyde 3-phosphate + D-Fructose 6-phosphate <=> D-Erythrose 4-phosphate + D-Xylulose 5-phosphate. D-Fructose 6-phosphate + D-Glyceraldehyde 3-phosphate <=> D-Erythrose 4-phosphate + D-Xylulose 5-phosphate (R01067, EC 2.2.1.1). Catalysed by transketolase: B6K69_01150, B6K69_09510.
D-Glyceraldehyde 3-phosphate + Sedoheptulose 7-phosphate <=> D-Xylulose 5-phosphate + D-Ribose 5-phosphate. Sedoheptulose 7-phosphate + D-Glyceraldehyde 3-phosphate <=> D-Ribose 5-phosphate + D-Xylulose 5-phosphate (R01641, EC 2.2.1.1). Catalysed by transketolase: B6K69_01150, B6K69_09510.
D-Ribose 5-phosphate <=> 5-Phospho-alpha-D-ribose 1-diphosphate. ATP + D-Ribose 5-phosphate <=> AMP + 5-Phospho-alpha-D-ribose 1-diphosphate (R01049, EC 2.7.6.1). Catalysed by ribose-phosphate pyrophosphokinase: B6K69_14575.
D-Ribose 5-phosphate <=> D-Ribulose 5-phosphate (R01056, EC 5.3.1.6). Catalysed by ribose 5-phosphate isomerase A: B6K69_16440; ribose 5-phosphate isomerase B: B6K69_07285.
D-Glyceraldehyde 3-phosphate + Sedoheptulose 7-phosphate <=> D-Erythrose 4-phosphate + D-Fructose 6-phosphate. Sedoheptulose 7-phosphate + D-Glyceraldehyde 3-phosphate <=> D-Erythrose 4-phosphate + D-Fructose 6-phosphate (R08575, EC 2.2.1.2). Catalysed by transaldolase: B6K69_06420.
D-Fructose 6-phosphate <=> D-Fructose 1,6-bisphosphate. D-Fructose 1,6-bisphosphate + H2O <=> D-Fructose 6-phosphate + Orthophosphate (R00762, EC 3.1.3.11). Catalysed by fructose-1,6-bisphosphatase I: B6K69_09520; fructose-1,6-bisphosphatase II / sedoheptulose-1,7-bisphosphatase: B6K69_15155.
2-Oxoadipate <=> Glutaryl-CoA. 2-Oxoadipate + CoA + NAD+ <=> Glutaryl-CoA + CO2 + NADH + H+ (R01933, EC 1.2.1.-). Catalysed by dihydrolipoyl dehydrogenase: B6K69_02670, B6K69_07705; 2-oxoglutarate dehydrogenase E2 component (dihydrolipoamide succinyltransferase): B6K69_07680.
Glutaryl-CoA <=> Crotonoyl-CoA. Glutaryl-CoA + Electron-transferring flavoprotein <=> Crotonoyl-CoA + Reduced electron-transferring flavoprotein + CO2 (R02488, EC 1.3.8.6). Catalysed by glutaryl-CoA dehydrogenase: B6K69_03315.
N6-(L-1,3-Dicarboxypropyl)-L-lysine <=> L-Lysine. N6-(L-1,3-Dicarboxypropyl)-L-lysine + NAD+ + H2O <=> L-Lysine + 2-Oxoglutarate + NADH + H+ (R00715, EC 1.5.1.7). Catalysed by saccharopine dehydrogenase (NAD+, L-lysine forming): B6K69_08800.
Indole <=> L-Tryptophan. L-Serine + Indole <=> L-Tryptophan + H2O (R00674, EC 4.2.1.20). Catalysed by tryptophan synthase alpha chain: B6K69_13365; tryptophan synthase beta chain: B6K69_06510.
L-Arginine <=> Urea + L-Ornithine. L-Arginine + H2O <=> L-Ornithine + Urea (R00551, EC 3.5.3.1). Catalysed by arginase: B6K69_11060.
Agmatine <=> Putrescine. Agmatine + H2O <=> Putrescine + Urea (R01157, EC 3.5.3.11). Catalysed by agmatinase: B6K69_00965, B6K69_01795.
Propanoyl-CoA <=> (S)-Methylmalonyl-CoA. ATP + Propanoyl-CoA + HCO3- <=> ADP + Orthophosphate + (S)-Methylmalonyl-CoA (R01859, EC 6.4.1.3). Catalysed by propionyl-CoA carboxylase alpha subunit: B6K69_05525; propionyl-CoA carboxylase beta subunit: B6K69_05550.
Prephenate <=> 3-(4-Hydroxyphenyl)pyruvate. Prephenate + NAD+ <=> 3-(4-Hydroxyphenyl)pyruvate + CO2 + NADH + H+ (R01728, EC 1.3.1.12). Catalysed by cyclohexadieny/prephenate dehydrogenase: B6K69_14150.
Isocitrate <=> Oxalosuccinate. Isocitrate + NADP+ <=> Oxalosuccinate + NADPH + H+ (R01899, EC 1.1.1.42). Catalysed by isocitrate dehydrogenase: B6K69_02625.
Oxalosuccinate <=> 2-Oxoglutarate. Oxalosuccinate <=> 2-Oxoglutarate + CO2 (R00268, EC 1.1.1.42). Catalysed by isocitrate dehydrogenase: B6K69_02625.
(S)-Malate <=> Fumarate. (S)-Malate <=> Fumarate + H2O (R01082, EC 4.2.1.2). Catalysed by fumarate hydratase, class II: B6K69_16370.
D-Glucose 1-phosphate <=> alpha-D-Glucose 6-phosphate (R00959, EC 5.4.2.2). Catalysed by phosphoglucomutase: B6K69_01930.
alpha-D-Glucose 6-phosphate <=> beta-D-Glucose 6-phosphate (R02739, EC 5.3.1.9). Catalysed by glucose-6-phosphate isomerase: B6K69_02535.
beta-D-Glucose 6-phosphate <=> D-Glucono-1,5-lactone 6-phosphate. beta-D-Glucose 6-phosphate + NADP+ <=> D-Glucono-1,5-lactone 6-phosphate + NADPH + H+ (R02736, EC 1.1.1.363, 1.1.1.49). Catalysed by glucose-6-phosphate 1-dehydrogenase: B6K69_02545.
D-Glucono-1,5-lactone 6-phosphate <=> 6-Phospho-D-gluconate. D-Glucono-1,5-lactone 6-phosphate + H2O <=> 6-Phospho-D-gluconate (R02035, EC 3.1.1.31). Catalysed by 6-phosphogluconolactonase: B6K69_02540.
beta-D-Glucose 6-phosphate <=> D-Glucono-1,5-lactone 6-phosphate. beta-D-Glucose 6-phosphate + NAD+ <=> D-Glucono-1,5-lactone 6-phosphate + NADH + H+ (R10907, EC 1.1.1.363). Catalysed by glucose-6-phosphate 1-dehydrogenase: B6K69_02545.
alpha-D-Glucose 6-phosphate <=> beta-D-Fructose 6-phosphate (R02740, EC 5.3.1.9). Catalysed by glucose-6-phosphate isomerase: B6K69_02535.
alpha-D-Glucose 6-phosphate <=> D-Fructose 6-phosphate (R13199, EC 5.3.1.9). Catalysed by glucose-6-phosphate isomerase: B6K69_02535.
D-Glucose 1-phosphate <=> D-Glucose 6-phosphate (R08639, EC 5.4.2.2). Catalysed by phosphoglucomutase: B6K69_01930.
D-Glucose 6-phosphate <=> D-Glucose. ATP + D-Glucose <=> ADP + D-Glucose 6-phosphate (R00299, EC 2.7.1.2). Catalysed by glucokinase: B6K69_02435.
D-Gluconic acid <=> 6-Phospho-D-gluconate. ATP + D-Gluconic acid <=> ADP + 6-Phospho-D-gluconate (R01737, EC 2.7.1.12). Catalysed by gluconokinase: B6K69_13695.
D-Glucose 6-phosphate <=> D-Fructose 6-phosphate (R00771, EC 5.3.1.9). Catalysed by glucose-6-phosphate isomerase: B6K69_02535.
1D-myo-Inositol 3-phosphate <=> myo-Inositol. 1D-myo-Inositol 3-phosphate + H2O <=> myo-Inositol + Orthophosphate (R01187, EC 3.1.3.25). Catalysed by myo-inositol-1(or 4)-monophosphatase: B6K69_02815, B6K69_05670, B6K69_09845.
myo-Inositol <=> 2,4,6/3,5-Pentahydroxycyclohexanone. myo-Inositol + NAD+ <=> 2,4,6/3,5-Pentahydroxycyclohexanone + NADH + H+ (R01183, EC 1.1.1.18). Catalysed by myo-inositol 2-dehydrogenase / D-chiro-inositol 1-dehydrogenase: B6K69_13110.
Starch <=> D-Glucose 1-phosphate. Starch + Orthophosphate <=> Amylose + D-Glucose 1-phosphate (R02111, EC 2.4.1.1). Catalysed by glycogen phosphorylase: B6K69_01905.
1-Hydroxy-1,2-dihydrolycopene <=> 3,4-Dihydroanhydrorhodovibrin. 1-Hydroxy-1,2-dihydrolycopene + S-Adenosyl-L-methionine <=> 3,4-Dihydroanhydrorhodovibrin + S-Adenosyl-L-homocysteine (R07527, EC 2.1.1.210). Catalysed by demethylspheroidene O-methyltransferase: B6K69_00180.
3,4-Dihydroanhydrorhodovibrin <=> 3',4'-Dihydrorhodovibrin. 3,4-Dihydroanhydrorhodovibrin + H2O <=> 3',4'-Dihydrorhodovibrin (R07528, EC 4.2.1.131). Catalysed by carotenoid 1,2-hydratase: B6K69_00165.
3',4'-Dihydrorhodovibrin <=> 3,4,3',4'-Tetrahydrospirilloxanthin. 3',4'-Dihydrorhodovibrin + S-Adenosyl-L-methionine <=> 3,4,3',4'-Tetrahydrospirilloxanthin + S-Adenosyl-L-homocysteine (R07529, EC 2.1.1.210). Catalysed by demethylspheroidene O-methyltransferase: B6K69_00180.
Spirilloxanthin <=> 2-Ketospirilloxanthin. Spirilloxanthin + 2 Oxygen + 4 Reduced ferredoxin + 4 H+ <=> 2-Ketospirilloxanthin + 3 H2O + 4 Oxidized ferredoxin (R07525, EC 1.14.15.9). Catalysed by spheroidene monooxygenase: B6K69_03415.
2-Ketospirilloxanthin <=> 2,2'-Diketospirilloxanthin. 2-Ketospirilloxanthin + 2 Oxygen + 4 Reduced ferredoxin + 4 H+ <=> 2,2'-Diketospirilloxanthin + 3 H2O + 4 Oxidized ferredoxin (R07526, EC 1.14.15.9). Catalysed by spheroidene monooxygenase: B6K69_03415.
L-Homoserine <=> O-Succinyl-L-homoserine. Succinyl-CoA + L-Homoserine <=> CoA + O-Succinyl-L-homoserine (R01777, EC 2.3.1.46). Catalysed by homoserine O-succinyltransferase/O-acetyltransferase: B6K69_01510.
Succinate <=> Succinyl-CoA. ATP + Succinate + CoA <=> ADP + Orthophosphate + Succinyl-CoA (R00405, EC 6.2.1.5). Catalysed by succinyl-CoA synthetase alpha subunit: B6K69_07670; succinyl-CoA synthetase beta subunit: B6K69_07665.
Succinate <=> Fumarate. Quinone + Succinate <=> Hydroquinone + Fumarate (R02164, EC 1.3.5.1). Catalysed by succinate dehydrogenase flavoprotein subunit: B6K69_07595; succinate dehydrogenase iron-sulfur subunit: B6K69_07575; succinate dehydrogenase cytochrome b subunit: B6K69_07605; succinate dehydrogenase membrane anchor subunit: B6K69_07600.
Succinate <=> Succinyl-CoA. Succinyl-CoA + Acetate <=> Acetyl-CoA + Succinate (R10343, EC 2.8.3.18). Catalysed by succinyl-CoA:acetate CoA-transferase: B6K69_08630.
L-Threonine <=> Glycine. L-Threonine <=> Glycine + Acetaldehyde (R00751, EC 4.1.2.48). Catalysed by threonine aldolase: B6K69_14585.
L-Threonine <=> 2-Oxobutanoate. L-Threonine <=> 2-Oxobutanoate + Ammonia (R00996, EC 4.3.1.19). Catalysed by threonine dehydratase: B6K69_10825, B6K69_14490.
Chlorobactene <=> Hydroxychlorobactene. Chlorobactene + H2O <=> Hydroxychlorobactene (R07543, EC 4.2.1.131). Catalysed by carotenoid 1,2-hydratase: B6K69_00165.
Penicillin <=> 6-Aminopenicillanate. Penicillin + H2O <=> Carboxylate + 6-Aminopenicillanate (R02170, EC 3.5.1.11). Catalysed by penicillin G amidase: B6K69_02105.
Fe-coproporphyrin III <=> Coproporphyrin III. Fe-coproporphyrin III + 2 H+ <=> Coproporphyrin III + Fe2+ (R11329, EC 4.99.1.9). Catalysed by protoporphyrin/coproporphyrin ferrochelatase: B6K69_10750.
Aminofructose 6-phosphate <=> Iminoerythrose 4-phosphate. Aminofructose 6-phosphate + D-Ribose 5-phosphate <=> Iminoerythrose 4-phosphate + Sedoheptulose 7-phosphate (R06590, EC 2.2.1.1). Catalysed by transketolase: B6K69_01150, B6K69_09510.
AMP <=> ADP. ATP + AMP <=> 2 ADP (R00127, EC 2.7.4.3). Catalysed by adenylate kinase: B6K69_07120, B6K69_08185.
IMP <=> 1-(5'-Phosphoribosyl)-5-formamido-4-imidazolecarboxamide. IMP + H2O <=> 1-(5'-Phosphoribosyl)-5-formamido-4-imidazolecarboxamide (R01127, EC 3.5.4.10). Catalysed by phosphoribosylaminoimidazolecarboxamide formyltransferase / IMP cyclohydrolase: B6K69_08815.
IMP <=> Xanthosine 5'-phosphate. IMP + NAD+ + H2O <=> Xanthosine 5'-phosphate + NADH + H+ (R01130, EC 1.1.1.205). Catalysed by IMP dehydrogenase: B6K69_02385.
Xanthosine 5'-phosphate <=> Xanthine. Xanthosine 5'-phosphate + Diphosphate <=> Xanthine + 5-Phospho-alpha-D-ribose 1-diphosphate (R02142, EC 2.4.2.22, 2.4.2.8). Catalysed by hypoxanthine phosphoribosyltransferase: B6K69_02180; xanthine phosphoribosyltransferase: B6K69_04685.
Xanthosine 5'-phosphate <=> Xanthosine. Xanthosine 5'-phosphate + H2O <=> Xanthosine + Orthophosphate (R02719, EC 3.1.3.5). Catalysed by 5'/3'-nucleotidase: B6K69_02830; 5'-nucleotidase / UDP-sugar diphosphatase: B6K69_07485.
Xanthosine <=> Xanthine. Xanthosine + Orthophosphate <=> Xanthine + alpha-D-Ribose 1-phosphate (R02297, EC 2.4.2.1). Catalysed by purine-nucleoside phosphorylase: B6K69_06965; purine-nucleoside phosphorylase: B6K69_07545.
Sulfate <=> Adenylyl sulfate. ATP + Sulfate <=> Diphosphate + Adenylyl sulfate (R00529, EC 2.7.7.4). Catalysed by sulfate adenylyltransferase: B6K69_08450.
N-Acetylornithine <=> L-Ornithine. N-Acetylornithine + H2O <=> Acetate + L-Ornithine (R00669, EC 3.5.1.16). Catalysed by acetylornithine deacetylase: B6K69_04490, B6K69_13165.
(S)-Lactate <=> Pyruvate. (S)-Lactate + NAD+ <=> Pyruvate + NADH + H+ (R00703, EC 1.1.1.27). Catalysed by L-lactate dehydrogenase: B6K69_04015.
Ethanol <=> Acetaldehyde. Ethanol + NAD+ <=> Acetaldehyde + NADH + H+ (R00754, EC 1.1.1.1). Catalysed by S-(hydroxymethyl)glutathione dehydrogenase / alcohol dehydrogenase: B6K69_11315; alcohol dehydrogenase, propanol-preferring: B6K69_16350.
5-Phosphoribosylamine <=> 5-Phospho-alpha-D-ribose 1-diphosphate. 5-Phosphoribosylamine + Diphosphate + L-Glutamate <=> L-Glutamine + 5-Phospho-alpha-D-ribose 1-diphosphate + H2O (R01072, EC 2.4.2.14). Catalysed by amidophosphoribosyltransferase: B6K69_03385.
L-Leucine <=> 4-Methyl-2-oxopentanoate. L-Leucine + 2-Oxoglutarate <=> 4-Methyl-2-oxopentanoate + L-Glutamate (R01090, EC 2.6.1.42). Catalysed by branched-chain amino acid aminotransferase: B6K69_11880.
Butanoyl-CoA <=> Crotonoyl-CoA. Butanoyl-CoA + FAD <=> FADH2 + Crotonoyl-CoA (R01175, EC 1.3.8.7). Catalysed by acyl-CoA dehydrogenase: B6K69_06585.
alpha-D-Glucose <=> beta-D-Glucose (R01602, EC 5.1.3.3). Catalysed by aldose 1-epimerase: B6K69_06900.
beta-D-Glucose <=> beta-D-Glucose 6-phosphate. ATP + beta-D-Glucose <=> ADP + beta-D-Glucose 6-phosphate (R01600, EC 2.7.1.2). Catalysed by glucokinase: B6K69_02435.
Apo-[acyl-carrier protein] <=> Acyl-carrier protein. CoA + Apo-[acyl-carrier protein] <=> Adenosine 3',5'-bisphosphate + Acyl-carrier protein (R01625, EC 2.7.8.7). Catalysed by holo-[acyl-carrier protein] synthase: B6K69_12705.
alpha-D-Glucose <=> alpha-D-Glucose 6-phosphate. ATP + alpha-D-Glucose <=> ADP + alpha-D-Glucose 6-phosphate (R01786, EC 2.7.1.2). Catalysed by glucokinase: B6K69_02435.
(S)-3-Hydroxybutanoyl-CoA <=> Acetoacetyl-CoA. (S)-3-Hydroxybutanoyl-CoA + NAD+ <=> Acetoacetyl-CoA + NADH + H+ (R01975, EC 1.1.1.35). Catalysed by 3-hydroxyacyl-CoA dehydrogenase / enoyl-CoA hydratase / 3-hydroxybutyryl-CoA epimerase: B6K69_06785.
N-Acetylornithine <=> N-Acetyl-L-glutamate 5-semialdehyde. N-Acetylornithine + 2-Oxoglutarate <=> N-Acetyl-L-glutamate 5-semialdehyde + L-Glutamate (R02283, EC 2.6.1.11). Catalysed by acetylornithine/N-succinyldiaminopimelate aminotransferase: B6K69_06075.
Prunasin <=> Mandelonitrile. Prunasin + H2O <=> Mandelonitrile + D-Glucose (R02558, EC 3.2.1.21). Catalysed by beta-glucosidase: B6K69_02430.
Prunasin <=> Amygdalin. Prunasin + D-Glucose <=> Amygdalin + H2O (R02985, EC 3.2.1.21). Catalysed by beta-glucosidase: B6K69_02430.
(S)-3-Hydroxybutanoyl-CoA <=> Crotonoyl-CoA. (S)-3-Hydroxybutanoyl-CoA <=> Crotonoyl-CoA + H2O (R03026, EC 4.2.1.150, 4.2.1.17). Catalysed by short-chain-enoyl-CoA hydratase: B6K69_09975, B6K69_13615; 3-hydroxyacyl-CoA dehydrogenase / enoyl-CoA hydratase / 3-hydroxybutyryl-CoA epimerase: B6K69_06785.
(S)-2-Methylbutanoyl-CoA <=> 2-Methylbut-2-enoyl-CoA. (S)-2-Methylbutanoyl-CoA + Acceptor <=> 2-Methylbut-2-enoyl-CoA + Reduced acceptor (R03172, EC 1.3.8.7). Catalysed by acyl-CoA dehydrogenase: B6K69_06585.
5-Phosphoribosylamine <=> 5'-Phosphoribosylglycinamide. ATP + 5-Phosphoribosylamine + Glycine <=> ADP + Orthophosphate + 5'-Phosphoribosylglycinamide (R04144, EC 6.3.4.13). Catalysed by phosphoribosylamine---glycine ligase: B6K69_15390.
5'-Phosphoribosylglycinamide <=> 5'-Phosphoribosyl-N-formylglycinamide. 10-Formyltetrahydrofolate + 5'-Phosphoribosylglycinamide <=> Tetrahydrofolate + 5'-Phosphoribosyl-N-formylglycinamide (R04325, EC 2.1.2.2). Catalysed by phosphoribosylglycinamide formyltransferase 1: B6K69_04985.
5'-Phosphoribosyl-N-formylglycinamide <=> 2-(Formamido)-N1-(5'-phosphoribosyl)acetamidine. ATP + 5'-Phosphoribosyl-N-formylglycinamide + L-Glutamine + H2O <=> ADP + Orthophosphate + 2-(Formamido)-N1-(5'-phosphoribosyl)acetamidine + L-Glutamate (R04463, EC 6.3.5.3). Catalysed by phosphoribosylformylglycinamidine synthase subunit PurS: B6K69_03890; phosphoribosylformylglycinamidine synthase subunit PurQ / glutaminase: B6K69_03930; phosphoribosylformylglycinamidine synthase subunit PurL: B6K69_01190.
2-(Formamido)-N1-(5'-phosphoribosyl)acetamidine <=> Aminoimidazole ribotide. ATP + 2-(Formamido)-N1-(5'-phosphoribosyl)acetamidine <=> ADP + Orthophosphate + Aminoimidazole ribotide (R04208, EC 6.3.3.1). Catalysed by phosphoribosylformylglycinamidine cyclo-ligase: B6K69_04990.
Aminoimidazole ribotide <=> 5-Carboxyamino-1-(5-phospho-D-ribosyl)imidazole. ATP + Aminoimidazole ribotide + HCO3- <=> ADP + Orthophosphate + 5-Carboxyamino-1-(5-phospho-D-ribosyl)imidazole (R07404, EC 6.3.4.18). Catalysed by 5-(carboxyamino)imidazole ribonucleotide synthase: B6K69_08490.
5-Carboxyamino-1-(5-phospho-D-ribosyl)imidazole <=> 1-(5-Phospho-D-ribosyl)-5-amino-4-imidazolecarboxylate (R07405, EC 5.4.99.18). Catalysed by 5-(carboxyamino)imidazole ribonucleotide mutase: B6K69_08485.
1-(5-Phospho-D-ribosyl)-5-amino-4-imidazolecarboxylate <=> 1-(5'-Phosphoribosyl)-5-amino-4-(N-succinocarboxamide)-imidazole. ATP + 1-(5-Phospho-D-ribosyl)-5-amino-4-imidazolecarboxylate + L-Aspartate <=> ADP + Orthophosphate + 1-(5'-Phosphoribosyl)-5-amino-4-(N-succinocarboxamide)-imidazole (R04591, EC 6.3.2.6). Catalysed by phosphoribosylaminoimidazole-succinocarboxamide synthase: B6K69_14455, B6K69_16320.
1-(5'-Phosphoribosyl)-5-amino-4-(N-succinocarboxamide)-imidazole <=> 1-(5'-Phosphoribosyl)-5-amino-4-imidazolecarboxamide. 1-(5'-Phosphoribosyl)-5-amino-4-(N-succinocarboxamide)-imidazole <=> Fumarate + 1-(5'-Phosphoribosyl)-5-amino-4-imidazolecarboxamide (R04559, EC 4.3.2.2). Catalysed by adenylosuccinate lyase: B6K69_00770.
1-(5'-Phosphoribosyl)-5-amino-4-imidazolecarboxamide <=> 1-(5'-Phosphoribosyl)-5-formamido-4-imidazolecarboxamide. 10-Formyltetrahydrofolate + 1-(5'-Phosphoribosyl)-5-amino-4-imidazolecarboxamide <=> Tetrahydrofolate + 1-(5'-Phosphoribosyl)-5-formamido-4-imidazolecarboxamide (R04560, EC 2.1.2.3). Catalysed by phosphoribosylaminoimidazolecarboxamide formyltransferase / IMP cyclohydrolase: B6K69_08815.
(2S,3S)-3-Hydroxy-2-methylbutanoyl-CoA <=> 2-Methylacetoacetyl-CoA. (2S,3S)-3-Hydroxy-2-methylbutanoyl-CoA + NAD+ <=> 2-Methylacetoacetyl-CoA + NADH + H+ (R04203, EC 1.1.1.35). Catalysed by 3-hydroxyacyl-CoA dehydrogenase / enoyl-CoA hydratase / 3-hydroxybutyryl-CoA epimerase: B6K69_06785.
(2S,3S)-3-Hydroxy-2-methylbutanoyl-CoA <=> 2-Methylbut-2-enoyl-CoA. (2S,3S)-3-Hydroxy-2-methylbutanoyl-CoA <=> 2-Methylbut-2-enoyl-CoA + H2O (R04204, EC 4.2.1.17). Catalysed by 3-hydroxyacyl-CoA dehydrogenase / enoyl-CoA hydratase / 3-hydroxybutyryl-CoA epimerase: B6K69_06785.
2-Octaprenyl-6-methoxy-1,4-benzoquinone <=> 2-Octaprenyl-3-methyl-6-methoxy-1,4-benzoquinone. 2-Octaprenyl-6-methoxy-1,4-benzoquinone + S-Adenosyl-L-methionine <=> 2-Octaprenyl-3-methyl-6-methoxy-1,4-benzoquinone + S-Adenosyl-L-homocysteine (R04990). Catalysed by demethylmenaquinone methyltransferase / 2-methoxy-6-polyprenyl-1,4-benzoquinol methylase: B6K69_09985.
2-Octaprenyl-3-methyl-5-hydroxy-6-methoxy-1,4-benzoquinone <=> Ubiquinone-8. 2-Octaprenyl-3-methyl-5-hydroxy-6-methoxy-1,4-benzoquinone + S-Adenosyl-L-methionine <=> Ubiquinone-8 + S-Adenosyl-L-homocysteine (R05614, EC 2.1.1.64). Catalysed by 2-polyprenyl-6-hydroxyphenyl methylase / 3-demethylubiquinone-9 3-methyltransferase: B6K69_09570.
Divinyl chlorophyllide a <=> Chlorophyllide. Divinyl chlorophyllide a + NADPH + H+ <=> Chlorophyllide + NADP+ (R06272, EC 1.3.1.75). Catalysed by divinyl chlorophyllide a 8-vinyl-reductase: B6K69_04755.
Protochlorophyllide <=> Divinylprotochlorophyllide. Divinylprotochlorophyllide + 2 H+ <=> Protochlorophyllide (R06271). Catalysed by divinyl protochlorophyllide a 8-vinyl-reductase: B6K69_03455.
Protochlorophyllide <=> Divinylprotochlorophyllide. Divinylprotochlorophyllide + NADPH + H+ <=> Protochlorophyllide + NADP+ (R06896, EC 1.3.1.75). Catalysed by divinyl chlorophyllide a 8-vinyl-reductase: B6K69_04755.
Chlorophyllide <=> Protochlorophyllide. Chlorophyllide + Oxidized ferredoxin + 2 ADP + 2 Orthophosphate <=> Protochlorophyllide + Reduced ferredoxin + 2 ATP + 2 H2O (R06282, EC 1.3.7.7). Catalysed by light-independent protochlorophyllide reductase subunit L: B6K69_03495; light-independent protochlorophyllide reductase subunit N: B6K69_03480; light-independent protochlorophyllide reductase subunit B: B6K69_03485.
Chlorophyllide <=> Chlorophyll a. Chlorophyllide + Phytyl diphosphate <=> Chlorophyll a + Diphosphate (R06284, EC 2.5.1.62). Catalysed by chlorophyll/bacteriochlorophyll a synthase: B6K69_03450.
Chlorophyllide b <=> Chlorophyll b. Chlorophyllide b + Phytyl diphosphate <=> Chlorophyll b + Diphosphate (R09067, EC 2.5.1.62). Catalysed by chlorophyll/bacteriochlorophyll a synthase: B6K69_03450.
Chlorophyllide <=> 3-Vinylbacteriochlorophyllide a. Chlorophyllide + 2 Reduced ferredoxin + ATP + H2O + 2 H+ <=> 3-Vinylbacteriochlorophyllide a + 2 Oxidized ferredoxin + ADP + Orthophosphate (R09053, EC 1.3.7.15). Catalysed by 3,8-divinyl chlorophyllide a/chlorophyllide a reductase subunit X: B6K69_00190; 3,8-divinyl chlorophyllide a/chlorophyllide a reductase subunit Y: B6K69_00195; 3,8-divinyl chlorophyllide a/chlorophyllide a reductase subunit Z: B6K69_00200.
3-Vinylbacteriochlorophyllide a <=> 3-Hydroxyethylbacteriochlorophyllide a. 3-Vinylbacteriochlorophyllide a + H2O <=> 3-Hydroxyethylbacteriochlorophyllide a (R09054, EC 4.2.1.165). Catalysed by 3-vinyl bacteriochlorophyllide hydratase: B6K69_03475.
3-Hydroxyethylbacteriochlorophyllide a <=> Bacteriochlorophyllide a. 3-Hydroxyethylbacteriochlorophyllide a + NAD+ <=> Bacteriochlorophyllide a + NADH + H+ (R09055, EC 1.1.1.396). Catalysed by bacteriochlorophyllide a dehydrogenase: B6K69_00185.
Bacteriochlorophyllide a <=> Geranylgeranyl bacteriochlorophyllide a. Geranylgeranyl diphosphate + Bacteriochlorophyllide a <=> Geranylgeranyl bacteriochlorophyllide a + Diphosphate (R11514, EC 2.5.1.133). Catalysed by chlorophyll/bacteriochlorophyll a synthase: B6K69_03450.
Chlorophyllide <=> 3-Hydroxyethylchlorophyllide a. Chlorophyllide + H2O <=> 3-Hydroxyethylchlorophyllide a (R09059, EC 4.2.1.165). Catalysed by 3-vinyl bacteriochlorophyllide hydratase: B6K69_03475.
3-Hydroxyethylchlorophyllide a <=> 3-Hydroxyethylbacteriochlorophyllide a. 3-Hydroxyethylchlorophyllide a + 2 Reduced ferredoxin + ATP + H2O + 2 H+ <=> 3-Hydroxyethylbacteriochlorophyllide a + 2 Oxidized ferredoxin + ADP + Orthophosphate (R09060, EC 1.3.7.15). Catalysed by 3,8-divinyl chlorophyllide a/chlorophyllide a reductase subunit X: B6K69_00190; 3,8-divinyl chlorophyllide a/chlorophyllide a reductase subunit Y: B6K69_00195; 3,8-divinyl chlorophyllide a/chlorophyllide a reductase subunit Z: B6K69_00200.
dTDP-6-deoxy-beta-L-talose <=> dTDP-L-rhamnose (R10279, EC 5.1.3.25). Catalysed by dTDP-L-rhamnose 4-epimerase: B6K69_17700.
Bacteriochlorophyll a <=> Geranylgeranyl bacteriochlorophyllide a. Bacteriochlorophyll a + 3 NADP+ <=> Geranylgeranyl bacteriochlorophyllide a + 3 NADPH + 3 H+ (R11226, EC 1.3.1.111). Catalysed by geranylgeranyl diphosphate/geranylgeranyl-bacteriochlorophyllide a reductase: B6K69_03440.
UDP-glucose <=> D-Glucose 1-phosphate. UTP + D-Glucose 1-phosphate <=> Diphosphate + UDP-glucose (R00289, EC 2.7.7.9). Catalysed by UTP--glucose-1-phosphate uridylyltransferase: B6K69_11000.
D-Fructose <=> D-Fructose 6-phosphate. ATP + D-Fructose <=> ADP + D-Fructose 6-phosphate (R00760, EC 2.7.1.4). Catalysed by fructokinase: B6K69_14460.
Sucrose <=> D-Fructose. Sucrose + H2O <=> D-Fructose + D-Glucose (R00801, EC 3.2.1.20). Catalysed by alpha-glucosidase: B6K69_02405, B6K69_09055.
(S)-3-Methyl-2-oxopentanoic acid + Enzyme N6-(lipoyl)lysine <=> [Dihydrolipoyllysine-residue (2-methylpropanoyl)transferase] S-(2-methylbutanoyl)dihydrolipoyllysine + CO2 (R04225, EC 1.2.4.4). Catalysed by 2-oxoisovalerate dehydrogenase E1 component: B6K69_10540, B6K69_17280.
Prephytoene diphosphate <=> all-trans-Phytoene + Diphosphate (R07270, EC 2.5.1.32). Catalysed by 15-cis-phytoene synthase: B6K69_02455, B6K69_03405.
Enzyme N6-(dihydrolipoyl)lysine + NAD+ <=> Enzyme N6-(lipoyl)lysine + NADH + H+ (R07618, EC 1.8.1.4). Catalysed by dihydrolipoyl dehydrogenase: B6K69_02670, B6K69_07705.

Other genes on the map
B6K69_16730: pyruvate, phosphate dikinase [K01006; EC 2.7.9.1]
B6K69_01295: phosphate acyltransferase [K03621; EC 2.3.1.274]
B6K69_15295: hypothetical protein [K21162]
B6K69_04800: hypothetical protein [K24843]

This pathway is Biosynthesis of secondary metabolites - Pseudogemmobacter blasticus.
KEGG pathway rbl01110

Modules complete in this genome
Valine/isoleucine biosynthesis, pyruvate => valine / 2-oxobutanoate => isoleucine (M00019)
Cysteine biosynthesis, serine => cysteine (M00021)
Shikimate pathway, phosphoenolpyruvate + erythrose-4P => chorismate (M00022)
Tryptophan biosynthesis, chorismate => tryptophan (M00023)
C10-C20 isoprenoid biosynthesis, bacteria (M00364)
C5 isoprenoid biosynthesis, non-mevalonate pathway (M00096)
Lycopene biosynthesis, geranylgeranyl-PP => lycopene (M00097)
Leucine biosynthesis, 2-oxoisovalerate => 2-oxoisocaproate (M00432)
dTDP-L-Rha biosynthesis, Glc-1P => dTDP-L-Rha (M00793)
Spirilloxanthin biosynthesis, bacteria, lycopene => spirilloxanthin (M01039)

Related pathways
Glycolysis / Gluconeogenesis; Citrate cycle (TCA cycle); Pentose phosphate pathway; Ascorbate and aldarate metabolism; Ubiquinone and other terpenoid-quinone biosynthesis; Arginine biosynthesis; Purine metabolism; Alanine, aspartate and glutamate metabolism; Glycine, serine and threonine metabolism; Monobactam biosynthesis; Cysteine and methionine metabolism; Valine, leucine and isoleucine degradation; Valine, leucine and isoleucine biosynthesis; Lysine biosynthesis; Carbapenem biosynthesis; Histidine metabolism; Tryptophan metabolism; Phenylalanine, tyrosine and tryptophan biosynthesis; Novobiocin biosynthesis; Phenazine biosynthesis; Phosphonate and phosphinate metabolism; Cyanoamino acid metabolism; Starch and sucrose metabolism; Streptomycin biosynthesis; Polyketide sugar unit biosynthesis; Acarbose and validamycin biosynthesis; Glycerophospholipid metabolism; Glyoxylate and dicarboxylate metabolism; Butanoate metabolism; Riboflavin metabolism; Pantothenate and CoA biosynthesis; Porphyrin metabolism; Terpenoid backbone biosynthesis; Carotenoid biosynthesis; Biosynthesis of various plant secondary metabolites
